SRR22360822_bin.19 (ParkinsonLab/Chicken_microbiome): pyrimidine deoxyribonucleotides de novo biosynthesis III
Organism: an organism or community that the file does not name
13 reactions and 2 genes.

reaction | equation | compartment | EC | gene rule | PMID
ATP:2'-deoxy-5-hydroxymethylcytidine-5'-diphosphate phosphotransferase | ATP + 2'-Deoxy-5-hydroxymethylcytidine-5'-diphosphate <=> ADP + 2'-Deoxy-5-hydroxymethylcytidine-5'-triphosphate | cytosol | 2.7.4.6 | k141_153188_1663_2286 | -
ATP:UDP phosphotransferase | ATP + UDP <=> ADP + UTP | cytosol | 2.7.4.6 | k141_153188_1663_2286 | -
ATP:GDP phosphotransferase | ATP + GDP <=> ADP + GTP | cytosol | 2.7.4.6 | k141_153188_1663_2286 | -
ATP:nucleoside-diphosphate phosphotransferase | ATP + NDP <=> ADP + NTP | cytosol | 2.7.4.6 | k141_153188_1663_2286 | -
ATP:CDP phosphotransferase | ATP + CDP <=> ADP + CTP | cytosol | 2.7.4.6 | k141_153188_1663_2286 | -
ATP:IDP phosphotransferase | ATP + IDP <=> ADP + ITP | cytosol | 2.7.4.6 | k141_153188_1663_2286 | -
ATP:dADP phosphotransferase | ATP + dADP <=> ADP + dATP | cytosol | 2.7.4.6 | k141_153188_1663_2286 | -
ATP:dGDP phosphotransferase | ATP + dGDP <=> ADP + dGTP | cytosol | 2.7.4.6 | k141_153188_1663_2286 | -
ATP:dTDP phosphotransferase | ATP + dTDP <=> ADP + TTP | cytosol | 2.7.4.6 | k141_153188_1663_2286 | -
ATP:dCDP phosphotransferase | ATP + dCDP <=> ADP + dCTP | cytosol | 2.7.4.6 | k141_153188_1663_2286 | -
ATP:dUDP phosphotransferase | ATP + dUDP <=> ADP + dUTP | cytosol | 2.7.4.6 | k141_153188_1663_2286 | -
ATP:dIDP phosphotransferase | ATP + dIDP <=> ADP + dITP | cytosol | 2.7.4.6 | k141_153188_1663_2286 | -
5,10-methylenetetrahydrofolate,NADPH:dUMP C-methyltransferase | 5-10-Methylenetetrahydrofolate + dUMP + FADH2 => H+ + Tetrahydrofolate + FAD + dTMP | cytosol | 2.1.1.148 | k141_20110_903_1622 | -